One subsystem of 1352356.3 (emmamglass/Bacterial_Pathogens_GENRE_Database), a genome-scale metabolic model of Helicobacter pylori SouthAfrica20: 5 reactions and 5 genes.
The model file names no subsystems; reactions are grouped by the subsystem or pathway that their identifiers have in BiGG, VMH, KEGG or MetaCyc, so a group may be only a fragment of its pathway.
Gene identifiers with a prefix, such as hpys:HPSA20_0204, appear to be sequence matches in KEGG and can belong to other species.

- H4MPT + L-Serine <=> 5,10-Methylenetetrahydromethanopterin + H2O + Glycine in the cytosol. 5,10-methylenetetrahydromethanopterin:glycine hydroxymethyltransferase (EC 2.1.2.-, 2.1.2.1), encoded by hpys:HPSA20_0204.
- NADP + Formate => NADPH + CO2 in the cytosol. Formate dehydrogenase (NADP+) (EC 1.17.1.10, 1.2.1.43), encoded by gem:GM21_0673.
- Glycerone-phosphate + Glyceraldehyde3-phosphate <=> D-fructose-1,6-bisphosphate in the cytosol. Fructose-Bisphosphate Aldolase, Putative (EC 4.1.2.13), encoded by hpys:HPSA20_0197.
- D-fructose-1,6-bisphosphate + H2O <=> Phosphate + D-fructose-6-phosphate in the cytosol. Fructose-1,6-Bisphosphatase, Putative / D-Fructose-1,6-Bisphosphate 1-Phosphohydrolase, Putative / Fbpase, Putative (EC 3.1.3.11), encoded by hes:HPSA_07430.
- Coenzyme F420 + H+ + H2 <=> Reduced coenzyme F420 in the cytosol. Hydrogen:Coenzyme F420 Oxidoreductase (EC 1.12.98.1), encoded by mvo:Mvol_0588.

Genes: hpys:HPSA20_0204, gem:GM21_0673, hes:HPSA_07430, hpys:HPSA20_0197, mvo:Mvol_0588

Subsystem: Methane metabolism